Pyruvate metabolism in Staphylococcus aureus subsp aureus 21269
Subsystem of AGORA2 Staphylococcus aureus subsp aureus 21269, a genome-scale metabolic model of Staphylococcus aureus subsp aureus 21269, version 2.01. It holds 21 reactions and 23 genes.

1. aldehyde dehydrogenase (aminoacetaldehyde, nad[c]), EC 1.2.1.3
   Aminoacetaldehyde + H2O + NAD+ <=> Glycine + 2 H+ + NADH  (cytosol)
   Genes: SA21269_RS09795 or SA21269_RS17780

2. acetoin dehydrogenase, EC 1.1.1.5
   (R)-Acetoin + NAD+ => Diacetyl + H+ + NADH  (cytosol)
   Genes: SA21269_RS15935

3. 2-Oxogluterate synthase, EC 1.2.4.2, 1.8.1.4, 2.3.1.61
   CO2 + NADH + Succinyl-CoA => 2-Oxoglutarate + CoA + NAD+  (cytosol)
   Genes: SA21269_RS12115

4. alcohol dehydrogenase (glycerol), EC 1.1.1.1
   D-Glyceraldehyde + H+ + NADH <=> Glycerol + NAD+  (cytosol)
   Genes: SA21269_RS12395 or SA21269_RS15820

5. Dihydroxyacetone phosphotransferase, EC 2.7.1.121
   glycerone + Phosphoenolpyruvate => Dihydroxyacetone phosphate + Pyruvate  (cytosol)
   Genes: SA21269_RS15230 or SA21269_RS15230 or SA21269_RS15225 or SA21269_RS15220

6. D-Lactate Dehydrogenase, EC 1.1.1.28
   D-lactate + NAD+ <=> H+ + NADH + Pyruvate  (cytosol)
   Genes: SA21269_RS14295

7. pyruvate formate lyase, EC 2.3.1.54
   CoA + Pyruvate => Acetyl-CoA + Formate  (cytosol)
   Genes: SA21269_RS15480 or SA21269_RS15475

8. acetaldehyde dehydrogenase (acetylating), EC 1.2.1.10
   Acetaldehyde + CoA + NAD+ <=> Acetyl-CoA + H+ + NADH  (cytosol)
   Genes: SA21269_RS15820

9. Acetyl-CoA:carbon-dioxide ligase (ADP-forming), EC 6.4.1.2
   Acetyl-CoA + Carboxybiotin-carboxyl-carrier protein => Holocarboxylase (biotin covalent bound to Lys residue of apoC) + Malonyl-CoA  (cytosol)
   Genes: SA21269_RS05195 and SA21269_RS05190

10. phosphotransacetylase, EC 2.3.1.8
   Acetyl-CoA + phosphate <=> Acetyl phosphate + CoA  (cytosol)
   Genes: SA21269_RS12480

11. acetate kinase, EC 2.7.2.1
   Acetate + ATP <=> Acetyl phosphate + ADP  (cytosol)
   Genes: SA21269_RS05250

12. acylphosphatase (2), EC 3.6.1.7
   Acetyl phosphate + H2O => Acetate + H+ + phosphate  (cytosol)
   Genes: SA21269_RS12075

13. pyruvate decarboxylase, EC 4.1.1.1
   H+ + Pyruvate => Acetaldehyde + CO2  (cytosol)
   Genes: SA21269_RS15630

14. Hydroxyacylglutathione Hydrolase, EC 3.1.2.6
   H2O + (R)-S-lactoylglutathionate(1-) => Reduced glutathione + H+ + D-lactate  (cytosol)
   Genes: SA21269_RS16795

15. D-Lactate dehydrogenase irreversible, EC 1.1.2.4, 1.1.2.5
   2 Ferricytochrome c + D-lactate => 2 Ferrocytochrome C + 2 H+ + Pyruvate  (cytosol)
   Genes: SA21269_RS14295

16. D-lactate dehydrogenase, EC 1.1.2.4
   D-lactate + Ubiquinone-8 => Pyruvate + Ubiquinol-8  (cytosol)
   Genes: SA21269_RS14295

17. Lactaldehyde Dehydrogenase, EC 1.2.1.22
   H2O + (S)-lactaldehyde + NAD+ => 2 H+ + L-lactate + NADH  (cytosol)
   Genes: SA21269_RS15725

18. L-Lactate dehydrogenase, irreversible
   2 Ferricytochrome c + L-lactate => 2 Ferrocytochrome C + 2 H+ + Pyruvate  (cytosol)
   Genes: SA21269_RS14715 or SA21269_RS04555

19. L-Lactate dehydrogenase (ubiquinone), EC 1.1.2.3
   L-lactate + Ubiquinone-8 => Pyruvate + Ubiquinol-8  (cytosol)
   Genes: SA21269_RS14715 or SA21269_RS04555

20. L-Lactate dehydrogenase (menaquinone), EC 1.1.2.3
   L-lactate + Menaquinone 8 => Menaquinol 8 + Pyruvate  (cytosol)
   Genes: SA21269_RS04555 or SA21269_RS14715

21. Malic Enzyme (NADP), EC 1.1.1.40
   L-malate + NADP+ => CO2 + NADPH + Pyruvate  (cytosol)
   Genes: SA21269_RS05200